A KEGG organism pathway
Organism: Gordonia insulae (Prokaryotes > Bacteria > Actinomycetota > Gordonia)
Derived from the reference map by orthology, which does not show that the pathway is active here.

Reaction sequence 1
1. Pyruvate => (S)-2-Acetolactate. (S)-2-Acetolactate + CO2 <=> 2 Pyruvate (R00226, EC 2.2.1.6). Catalysed by acetolactate synthase I/II/III large subunit: ilvB (D7316_00926), xsc_1 (D7316_01711), ilvG (D7316_01887), aruI (D7316_03936), ilvB1 (D7316_05460); acetolactate synthase I/III small subunit: ilvH (D7316_05461).
2. (S)-2-Acetolactate <=> 3-Hydroxy-3-methyl-2-oxobutanoic acid (R05071, EC 1.1.1.86). Catalysed by ketol-acid reductoisomerase: ilvC (D7316_05462).
3. 3-Hydroxy-3-methyl-2-oxobutanoic acid => (R)-2,3-Dihydroxy-3-methylbutanoate. (R)-2,3-Dihydroxy-3-methylbutanoate + NADP+ <=> 3-Hydroxy-3-methyl-2-oxobutanoic acid + NADPH + H+ (R04440, EC 1.1.1.86). Catalysed by ketol-acid reductoisomerase: ilvC.
- Alternative to steps 2-3: (S)-2-Acetolactate => (R)-2,3-Dihydroxy-3-methylbutanoate. (R)-2,3-Dihydroxy-3-methylbutanoate + NADP+ <=> (S)-2-Acetolactate + NADPH + H+ (R04439, EC 1.1.1.86). Catalysed by ketol-acid reductoisomerase: ilvC.
4. (R)-2,3-Dihydroxy-3-methylbutanoate => 3-Methyl-2-oxobutanoic acid. (R)-2,3-Dihydroxy-3-methylbutanoate <=> 3-Methyl-2-oxobutanoic acid + H2O (R04441, EC 4.2.1.9). Catalysed by dihydroxy-acid dehydratase: ilvD_1 (D7316_01183), ilvD_3 (D7316_05456).
5. 3-Methyl-2-oxobutanoic acid <=> L-Valine. L-Valine + 2-Oxoglutarate <=> 3-Methyl-2-oxobutanoic acid + L-Glutamate (R01214, EC 2.6.1.42). Catalysed by branched-chain amino acid aminotransferase: ilvE (D7316_00218).
6. New starting compound: 2-Oxobutanoate => (S)-2-Aceto-2-hydroxybutanoate. Pyruvate + 2-Oxobutanoate <=> (S)-2-Aceto-2-hydroxybutanoate + CO2 (R08648, EC 2.2.1.6). Catalysed by acetolactate synthase I/II/III large subunit: ilvB, xsc_1, ilvG, aruI, ilvB1; acetolactate synthase I/III small subunit: ilvH.
7. (S)-2-Aceto-2-hydroxybutanoate <=> (R)-3-Hydroxy-3-methyl-2-oxopentanoate (R05069, EC 1.1.1.86). Catalysed by ketol-acid reductoisomerase: ilvC.
8. (R)-3-Hydroxy-3-methyl-2-oxopentanoate => (R)-2,3-Dihydroxy-3-methylpentanoate. (R)-2,3-Dihydroxy-3-methylpentanoate + NADP+ <=> (R)-3-Hydroxy-3-methyl-2-oxopentanoate + NADPH + H+ (R05068, EC 1.1.1.86). Catalysed by ketol-acid reductoisomerase: ilvC.
9. (R)-2,3-Dihydroxy-3-methylpentanoate => (S)-3-Methyl-2-oxopentanoic acid. (R)-2,3-Dihydroxy-3-methylpentanoate <=> (S)-3-Methyl-2-oxopentanoic acid + H2O (R05070, EC 4.2.1.9). Catalysed by dihydroxy-acid dehydratase: ilvD_1, ilvD_3.
10. (S)-3-Methyl-2-oxopentanoic acid <=> L-Isoleucine. L-Isoleucine + 2-Oxoglutarate <=> (S)-3-Methyl-2-oxopentanoic acid + L-Glutamate (R02199, EC 2.6.1.42). Catalysed by branched-chain amino acid aminotransferase: ilvE.

Reaction sequence 2
1. Oxaloacetate + Acetyl-CoA => Citrate. Citrate + CoA <=> Acetyl-CoA + H2O + Oxaloacetate (R00351, EC 2.3.3.1, 2.3.3.5). Catalysed by citrate synthase: gltA2 (D7316_01952), citA_1 (D7316_01960), citZ (D7316_03075), citA_2 (D7316_03076); 2-methylcitrate synthase: gltA1 (D7316_01451).
2. Citrate => Isocitrate. Citrate <=> cis-Aconitate + H2O (R01325, EC 4.2.1.3). Catalysed by aconitate hydratase A / 2-methylisocitrate dehydratase: acnA (D7316_00931), dmdA (D7316_03309). Then: Isocitrate <=> cis-Aconitate + H2O (R01900, EC 4.2.1.3). Catalysed by aconitate hydratase A / 2-methylisocitrate dehydratase: acnA, dmdA. Alternatively: Citrate <=> Isocitrate (R01324, EC 4.2.1.3). Catalysed by aconitate hydratase A / 2-methylisocitrate dehydratase: acnA, dmdA.
3. Isocitrate => 2-Oxoglutarate. Isocitrate + NADP+ <=> Oxalosuccinate + NADPH + H+ (R01899, EC 1.1.1.42). Catalysed by isocitrate dehydrogenase: icd (D7316_01097). Then: Oxalosuccinate <=> 2-Oxoglutarate + CO2 (R00268, EC 1.1.1.42). Catalysed by isocitrate dehydrogenase: icd. Alternatively: Isocitrate + NADP+ <=> 2-Oxoglutarate + CO2 + NADPH + H+ (R00267, EC 1.1.1.42). Catalysed by isocitrate dehydrogenase: icd.

Reaction sequence 3
1. L-Glutamate => N-Acetyl-L-glutamate. Acetyl-CoA + L-Glutamate <=> CoA + N-Acetyl-L-glutamate (R00259, EC 2.3.1.1). Catalysed by amino-acid N-acetyltransferase: argA (D7316_00716); glutamate N-acetyltransferase / amino-acid N-acetyltransferase: argJ (D7316_00437); N-acetylglutamate synthase: D7316_02813.
2. N-Acetyl-L-glutamate => N-Acetyl-L-glutamate 5-phosphate. ATP + N-Acetyl-L-glutamate <=> ADP + N-Acetyl-L-glutamate 5-phosphate (R02649, EC 2.7.2.8). Catalysed by acetylglutamate kinase: argB (D7316_00438).
3. N-Acetyl-L-glutamate 5-phosphate => N-Acetyl-L-glutamate 5-semialdehyde. N-Acetyl-L-glutamate 5-semialdehyde + Orthophosphate + NADP+ <=> N-Acetyl-L-glutamate 5-phosphate + NADPH + H+ (R03443, EC 1.2.1.38). Catalysed by N-acetyl-gamma-glutamyl-phosphate reductase: argC (D7316_00436).
4. N-Acetyl-L-glutamate 5-semialdehyde => N-Acetylornithine. N-Acetylornithine + 2-Oxoglutarate <=> N-Acetyl-L-glutamate 5-semialdehyde + L-Glutamate (R02283, EC 2.6.1.11). Catalysed by acetylornithine/N-succinyldiaminopimelate aminotransferase: argD (D7316_00439).
5. N-Acetylornithine => L-Ornithine. N-Acetylornithine + L-Glutamate <=> L-Ornithine + N-Acetyl-L-glutamate (R02282, EC 2.3.1.35). Catalysed by glutamate N-acetyltransferase / amino-acid N-acetyltransferase: argJ.

Reaction sequence 4
1. 3-Methyl-2-oxobutanoic acid + Acetyl-CoA => alpha-Isopropylmalate. alpha-Isopropylmalate + CoA <=> Acetyl-CoA + 3-Methyl-2-oxobutanoic acid + H2O (R01213, EC 2.3.3.13). Catalysed by 2-isopropylmalate synthase: leuA (D7316_03982).
2. alpha-Isopropylmalate => (2R,3S)-3-Isopropylmalate. alpha-Isopropylmalate <=> 2-Isopropylmaleate + H2O (R03968, EC 4.2.1.33). Catalysed by 3-isopropylmalate/(R)-2-methylmalate dehydratase large subunit: leuC (D7316_00057); 3-isopropylmalate/(R)-2-methylmalate dehydratase small subunit: leuD (D7316_00058). Then: (2R,3S)-3-Isopropylmalate <=> 2-Isopropylmaleate + H2O (R04001, EC 4.2.1.33). Catalysed by 3-isopropylmalate/(R)-2-methylmalate dehydratase large subunit: leuC; 3-isopropylmalate/(R)-2-methylmalate dehydratase small subunit: leuD.
3. (2R,3S)-3-Isopropylmalate => 4-Methyl-2-oxopentanoate. (2R,3S)-3-Isopropylmalate + NAD+ <=> (2S)-2-Isopropyl-3-oxosuccinate + NADH + H+ (R04426, EC 1.1.1.85). Catalysed by 3-isopropylmalate dehydrogenase: leuB_1 (D7316_00399), leuB_2 (D7316_05465). Then: 4-Methyl-2-oxopentanoate + CO2 <=> (2S)-2-Isopropyl-3-oxosuccinate (R01652). Non-enzymatic.

Reaction sequence 5
1. L-Aspartate => 4-Phospho-L-aspartate. ATP + L-Aspartate <=> ADP + 4-Phospho-L-aspartate (R00480, EC 2.7.2.4). Catalysed by aspartate kinase: ask (D7316_03990).
2. 4-Phospho-L-aspartate => L-Aspartate 4-semialdehyde. L-Aspartate 4-semialdehyde + Orthophosphate + NADP+ <=> 4-Phospho-L-aspartate + NADPH + H+ (R02291, EC 1.2.1.11). Catalysed by aspartate-semialdehyde dehydrogenase: asd (D7316_03991).
3. L-Aspartate 4-semialdehyde => L-2,4-Diaminobutanoate. L-Glutamate + L-Aspartate 4-semialdehyde <=> 2-Oxoglutarate + L-2,4-Diaminobutanoate (R06977, EC 2.6.1.76). Catalysed by diaminobutyrate-2-oxoglutarate transaminase: ectB (D7316_00578).
4. L-2,4-Diaminobutanoate => N(gamma)-Acetyldiaminobutyrate. L-2,4-Diaminobutanoate + Acetyl-CoA <=> N(gamma)-Acetyldiaminobutyrate + CoA (R06978, EC 2.3.1.178). Catalysed by L-2,4-diaminobutyric acid acetyltransferase: ectA (D7316_00579).
5. N(gamma)-Acetyldiaminobutyrate => Ectoine. N(gamma)-Acetyldiaminobutyrate <=> H2O + Ectoine (R06979, EC 4.2.1.108). Catalysed by L-ectoine synthase: ectC (D7316_00577).

Reaction sequence 6 (genes listed for only part of it)
1. Pyruvate => (R)-2-Methylmalate. Reaction R07399. No gene is listed for this step.
2. (R)-2-Methylmalate => 2-Methylmaleate. (R)-2-Methylmalate <=> 2-Methylmaleate + H2O (R03896, EC 4.2.1.35). Catalysed by 3-isopropylmalate/(R)-2-methylmalate dehydratase large subunit: leuC; 3-isopropylmalate/(R)-2-methylmalate dehydratase small subunit: leuD.
3. 2-Methylmaleate => D-erythro-3-Methylmalate. 2-Methylmaleate + H2O <=> D-erythro-3-Methylmalate (R03898, EC 4.2.1.35). Catalysed by 3-isopropylmalate/(R)-2-methylmalate dehydratase large subunit: leuC; 3-isopropylmalate/(R)-2-methylmalate dehydratase small subunit: leuD.
4. D-erythro-3-Methylmalate => 2-Oxobutanoate. 2-Oxobutanoate + CO2 + NADH + H+ <=> D-erythro-3-Methylmalate + NAD+ (R00994, EC 1.1.1.85). Catalysed by 3-isopropylmalate dehydrogenase: leuB_1, leuB_2.

Further reactions
- 2-Oxoglutarate <=> L-Glutamate. L-Alanine + 2-Oxoglutarate <=> Pyruvate + L-Glutamate (R00258, EC 2.6.1.2). Catalysed by alanine-synthesizing transaminase: aspC (D7316_04188).
- 2-Oxoglutarate => Succinyl-CoA. 2-Oxoglutarate + CoA + NAD+ <=> Succinyl-CoA + CO2 + NADH + H+ (R08549, EC 1.2.1.105). Catalysed by dihydrolipoyl dehydrogenase: lpdC (D7316_02740); multifunctional 2-oxoglutarate metabolism enzyme: kgd (D7316_01371).
- 2-Oxoadipate => Glutaryl-CoA. 2-Oxoadipate + CoA + NAD+ <=> Glutaryl-CoA + CO2 + NADH + H+ (R01933, EC 1.2.1.-). Catalysed by dihydrolipoyl dehydrogenase: lpdC.
- 2-Oxoadipate <=> L-2-Aminoadipate. L-2-Aminoadipate + 2-Oxoglutarate <=> 2-Oxoadipate + L-Glutamate (R01939, EC 2.6.1.39). Catalysed by 2-aminoadipate transaminase: lysN_1 (D7316_04408).
- Pyruvate => Acetyl-CoA. Pyruvate + CoA + NAD+ <=> Acetyl-CoA + CO2 + NADH + H+ (R00209, EC 1.2.1.104). Catalysed by pyruvate dehydrogenase E1 component: aceE_1 (D7316_00154), aceE_2 (D7316_02462); dihydrolipoyl dehydrogenase: lpdC; pyruvate dehydrogenase E2 component (dihydrolipoyllysine-residue acetyltransferase): dlaT (D7316_00215).
- 3-Methyl-2-oxobutanoic acid => 2-Methylpropanoyl-CoA. 3-Methyl-2-oxobutanoic acid + CoA + NAD+ <=> 2-Methylpropanoyl-CoA + CO2 + NADH + H+ (R01210, EC 1.2.1.25). Catalysed by dihydrolipoyl dehydrogenase: lpdC; 2-oxoisovalerate dehydrogenase E1 component: acoA (D7316_02551).
- 2-Oxobutanoate <=> (S)-2-Aminobutanoate. (S)-2-Aminobutanoate + 2-Oxoglutarate <=> 2-Oxobutanoate + L-Glutamate (R10991, EC 2.6.1.42). Catalysed by branched-chain amino acid aminotransferase: ilvE.
- (S)-3-Methyl-2-oxopentanoic acid => (S)-2-Methylbutanoyl-CoA. (S)-3-Methyl-2-oxopentanoic acid + CoA + NAD+ <=> (S)-2-Methylbutanoyl-CoA + CO2 + NADH + H+ (R03171, EC 1.2.1.25). Catalysed by dihydrolipoyl dehydrogenase: lpdC; 2-oxoisovalerate dehydrogenase E1 component: acoA.
- alpha-Isopropylmalate => (2R,3S)-3-Isopropylmalate. (2R,3S)-3-Isopropylmalate <=> alpha-Isopropylmalate (R10170, EC 4.2.1.33). Catalysed by 3-isopropylmalate/(R)-2-methylmalate dehydratase large subunit: leuC; 3-isopropylmalate/(R)-2-methylmalate dehydratase small subunit: leuD.
- (2R,3S)-3-Isopropylmalate => 4-Methyl-2-oxopentanoate. (2R,3S)-3-Isopropylmalate + NAD+ <=> 4-Methyl-2-oxopentanoate + CO2 + NADH + H+ (R10052, EC 1.1.1.85). Catalysed by 3-isopropylmalate dehydrogenase: leuB_1, leuB_2.
- 4-Methyl-2-oxopentanoate <=> L-Leucine. L-Leucine + 2-Oxoglutarate <=> 4-Methyl-2-oxopentanoate + L-Glutamate (R01090, EC 2.6.1.42). Catalysed by branched-chain amino acid aminotransferase: ilvE.
- 4-Methyl-2-oxopentanoate => 3-Methylbutanoyl-CoA. 4-Methyl-2-oxopentanoate + CoA + NAD+ <=> 3-Methylbutanoyl-CoA + CO2 + NADH + H+ (R01651, EC 1.2.1.25). Catalysed by dihydrolipoyl dehydrogenase: lpdC; 2-oxoisovalerate dehydrogenase E1 component: acoA.
- L-Alanine <=> Pyruvate. L-Alanine + Glyoxylate <=> Pyruvate + Glycine (R00369, EC 2.6.1.-). Catalysed by 2-aminoadipate transaminase: lysN_1.
- 2-(2'-Methylthio)ethylmalic acid <=> 3-(2'-Methylthio)ethylmalic acid (R08620, EC 4.2.1.170). Catalysed by 3-isopropylmalate/(R)-2-methylmalate dehydratase large subunit: leuC.
- Links 2-Oxo-5-methylthiopentanoic acid and Homomethionine. 2-Oxo-5-methylthiopentanoic acid + L-Amino acid <=> Homomethionine + 2-Oxo acid (R08622, EC 2.6.1.-). Catalysed by branched-chain amino acid aminotransferase: ilvE.
- 2-(3'-Methylthio)propylmalic acid <=> 3-(3'-Methylthio)propylmalic acid (R08624, EC 4.2.1.170). Catalysed by 3-isopropylmalate/(R)-2-methylmalate dehydratase large subunit: leuC.
- Links 2-Oxo-6-methylthiohexanoic acid and Dihomomethionine. 2-Oxo-6-methylthiohexanoic acid + L-Amino acid <=> Dihomomethionine + 2-Oxo acid (R08626, EC 2.6.1.-). Catalysed by branched-chain amino acid aminotransferase: ilvE.
- 2-(4'-Methylthio)butylmalic acid <=> 3-(4'-Methylthio)butylmalic acid (R08628, EC 4.2.1.170). Catalysed by 3-isopropylmalate/(R)-2-methylmalate dehydratase large subunit: leuC.
- 2-(5'-Methylthio)pentylmalic acid <=> 3-(5'-Methylthio)pentylmalic acid (R08634, EC 4.2.1.170). Catalysed by 3-isopropylmalate/(R)-2-methylmalate dehydratase large subunit: leuC.
- 2-(6'-Methylthio)hexylmalic acid <=> 3-(6'-Methylthio)hexylmalic acid (R08641, EC 4.2.1.170). Catalysed by 3-isopropylmalate/(R)-2-methylmalate dehydratase large subunit: leuC.
- 2-(7'-Methylthio)heptylmalic acid <=> 3-(7'-Methylthio)heptylmalic acid (R08645, EC 4.2.1.170). Catalysed by 3-isopropylmalate/(R)-2-methylmalate dehydratase large subunit: leuC.

This pathway is 2-Oxocarboxylic acid metabolism - Gordonia insulae.
KEGG pathway gom01210
Class: Pathway map

Modules complete in this genome
- Valine/isoleucine biosynthesis, pyruvate => valine / 2-oxobutanoate => isoleucine (M00019)
- Ornithine biosynthesis, glutamate => ornithine (M00028)
- Ectoine biosynthesis, aspartate => ectoine (M00033)
- Citrate cycle, first carbon oxidation, oxaloacetate => 2-oxoglutarate (M00010)
- Citrate cycle, second carbon oxidation, 2-oxoglutarate => oxaloacetate (M00011)
- Leucine biosynthesis, 2-oxoisovalerate => 2-oxoisocaproate (M00432)
- Pyruvate oxidation, pyruvate => acetyl-CoA (M00307)
